NAD metabolism in Escherichia coli 95 0183
Subsystem of AGORA2 Escherichia coli 95 0183, a genome-scale metabolic model of Escherichia coli 95 0183, version 2.01. It holds 20 reactions and 26 genes.

- L-aspartate + H2O + O2 → Hydrogen peroxide + Ammonium + Oxaloacetate in the cytosol. L-aspartate oxidase (EC 1.4.3.16), encoded by EC950183_RS09380 or WP_001094279.1.
- L-aspartate + Fumarate → H+ + Iminoaspartate + Succinate in the cytosol. L-aspartate oxidase (EC 1.4.3.16), no gene assigned.
- Dihydroxyacetone phosphate + Iminoaspartate → 2 H2O + phosphate + quinolinate(2-) in the cytosol. quinolinate synthase (EC 4.1.99.-), encoded by 1005406.3.1054.peg.
- 2 H+ + 5-Phospho-alpha-D-ribose 1-diphosphate + quinolinate(2-) → CO2 + Nicotinate D-ribonucleotide + Diphosphate in the cytosol. Nicotinate-Nucleotide Diphosphorylase (Carboxylating) (EC 2.4.2.19), encoded by 1005406.3.341.peg.
- ATP + H+ + Nicotinate D-ribonucleotide → Deamino-NAD+ + Diphosphate in the cytosol. Nicotinate-Nucleotide Adenylyltransferase (EC 2.7.7.1, 2.7.7.18), encoded by 1005406.3.946.peg.
- ATP + Deamino-NAD+ + Ammonium → AMP + H+ + NAD+ + Diphosphate in the cytosol. NAD synthase (nh3) (EC 6.3.1.5, 6.3.5.1), encoded by 1005406.3.2377.peg.
- ATP + Deamino-NAD+ + L-glutamine + H2O → AMP + L-glutamate + H+ + NAD+ + Diphosphate in the cytosol. NAD Synthase (Glutamine-Hydrolysing) (EC 6.3.5.1), encoded by WP_000970087.1.
- 5,6-Dimethylbenzimidazole + Nicotinate D-ribonucleotide → N1-(5-Phospho-alpha-D-ribosyl)-5,6-dimethylbenzimidazole + H+ + Nicotinate in the cytosol. Nicotinate-nucleotide dimethylbenzimidazole phosphoribosyltransferase (EC 2.4.2.21), encoded by WP_001193830.1 or EC950183_RS12790.
- H+ + Nicotinate + 5-Phospho-alpha-D-ribose 1-diphosphate → Nicotinate D-ribonucleotide + Diphosphate in the cytosol. NAPRTase (EC 2.4.2.11), encoded by WP_001301736.1 or EC950183_RS19370.
- H2O + Nicotinate D-ribonucleotide → Nicotinate D-ribonucleoside + phosphate in the cytosol. Nicotinate D-Ribonucleotide Phosphohydrolase (EC 3.1.3.-, 3.1.3.5), encoded by EC950183_RS21850.
- H+ + Nicotinate + alpha-D-Ribose 1-phosphate ⇌ Nicotinate D-ribonucleoside + phosphate in the cytosol. nucleotide phosphatase (EC 2.4.2.1), encoded by EC950183_RS24500 or WP_000224877.1.
- L-aspartate + O2 → Hydrogen peroxide + H+ + Iminoaspartate in the cytosol. L-aspartate oxidase (EC 1.4.3.16), encoded by 1005406.3.3442.peg.
- ATP + NAD+ → ADP + H+ + NADP+ in the cytosol. NAD Kinase (EC 2.7.1.23), encoded by EC950183_RS09205.
- dTTP + NAD+ → dTDP + H+ + NADP+ in the cytosol. NAD kinase (dTTP) (EC 2.7.1.23), encoded by EC950183_RS09205.
- H2O + NADP+ → NAD+ + phosphate in the cytosol. NADP phosphatase (EC 3.1.3.-, 3.1.3.1, 3.1.3.2), encoded by WP_001302045.1.
- ATP + H+ + NMN → NAD+ + Diphosphate in the cytosol. nicotinamide-nucleotide adenylyltransferase (EC 2.7.7.1, 2.7.7.18), encoded by EC950183_RS24475 or EC950183_RS21115.
- ADP + H+ + NMN → ATP + N-Ribosylnicotinamide in the cytosol. NMN phosphatase (EC 3.1.3.2), encoded by EC950183_RS24475 or EC950183_RS24305.
- phosphate + N-Ribosylnicotinamide ⇌ H+ + Nicotinamide + alpha-D-Ribose 1-phosphate in the cytosol. Purine-Nucleoside Phosphorylase (EC 2.4.2.-, 2.4.2.1), encoded by EC950183_RS24500 or WP_000224877.1.
- H2O + Nicotinamide → Nicotinate + Ammonium in the cytosol. nicotinamidase (EC 3.5.1.19), encoded by EC950183_RS14130.
- NAD+ + NADPH ⇌ NADH + NADP+ in the cytosol. NAD(P) transhydrogenase (B-specific) (EC 1.6.1.1), encoded by (EC950183_RS02285 or WP_001120810.1) or EC950183_RS17710 or (EC950183_RS17705 or WP_000014036.1).